One subsystem of 138 (SBRG/bigg_models), a genome-scale metabolic model of an organism or community that the file does not name: 325 reactions and 241 genes (part 1 of 2).

- 1,2-Diacyl-sn-glycerol (didodecanoyl, n-C12:0) [periplasm] -> 1,2-Diacyl-sn-glycerol (didodecanoyl, n-C12:0) [cytosol]. 1,2 diacylglycerol transport via flipping (periplasm to cytoplasm, n-C12:0), no gene assigned.
- 1,2-Diacyl-sn-glycerol (ditetradecanoyl, n-C14:0) [periplasm] -> 1,2-Diacyl-sn-glycerol (ditetradecanoyl, n-C14:0) [cytosol]. 1,2 diacylglycerol transport via flipping (periplasm to cytoplasm, n-C14:0), no gene assigned.
- 1,2-Diacyl-sn-glycerol (ditetradec-7-enoyl, n-C14:1) [periplasm] -> 1,2-Diacyl-sn-glycerol (ditetradec-7-enoyl, n-C14:1) [cytosol]. 1,2 diacylglycerol transport via flipping (periplasm to cytoplasm, n-C14:1), no gene assigned.
- 1,2-Diacyl-sn-glycerol (dihexadecanoyl, n-C16:0) [periplasm] -> 1,2-Diacyl-sn-glycerol (dihexadecanoyl, n-C16:0) [cytosol]. 1,2 diacylglycerol transport via flipping (periplasm to cytoplasm, n-C16:0), no gene assigned.
- 1,2-Diacyl-sn-glycerol (dihexadec-9-enoyl, n-C16:1) [periplasm] -> 1,2-Diacyl-sn-glycerol (dihexadec-9-enoyl, n-C16:1) [cytosol]. 1,2 diacylglycerol transport via flipping (periplasm to cytoplasm, n-C16:1), no gene assigned.
- 1,2-Diacyl-sn-glycerol (dioctadecanoyl, n-C18:0) [periplasm] -> 1,2-Diacyl-sn-glycerol (dioctadecanoyl, n-C18:0) [cytosol]. 1,2 diacylglycerol transport via flipping (periplasm to cytoplasm, n-C18:0), no gene assigned.
- 1,2-Diacyl-sn-glycerol (dioctadec-11-enoyl, n-C18:1) [periplasm] -> 1,2-Diacyl-sn-glycerol (dioctadec-11-enoyl, n-C18:1) [cytosol]. 1,2 diacylglycerol transport via flipping (periplasm to cytoplasm, n-C18:1), no gene assigned.
- (R)-Propane-1,2-diol [periplasm] <-> (R)-Propane-1,2-diol [cytosol]. (R)-Propane-1,2-diol facilitated transport (periplasm), no gene assigned.
- (S)-Propane-1,2-diol [periplasm] <-> (S)-Propane-1,2-diol [cytosol]. (S)-Propane-1,2-diol facilitated transport (periplasm), no gene assigned.
- 2,3-diaminopropionate [periplasm] + H+ [periplasm] -> H+ [cytosol] + 2,3-diaminopropionate [cytosol]. 2,3-diaminopropionate transport in via proton symport, no gene assigned.
- 2-dodecanoyl-sn-glycerol 3-phosphate [periplasm] -> 2-dodecanoyl-sn-glycerol 3-phosphate [cytosol]. 2-Acyl-sn-glycero-3-phosphatidate (n-C12:0) transporter via facilitated diffusion (periplasm), encoded by ECO103_3395.
- 2-tetradecanoyl-sn-glycerol 3-phosphate [periplasm] -> 2-tetradecanoyl-sn-glycerol 3-phosphate [cytosol]. 2-Acyl-sn-glycero-3-phosphatidate (n-C14:0) transporter via facilitated diffusion (periplasm), encoded by ECO103_3395.
- 2-tetradec-7-enoyl-sn-glycerol 3-phosphate [periplasm] -> 2-tetradec-7-enoyl-sn-glycerol 3-phosphate [cytosol]. 2-Acyl-sn-glycero-3-phosphatidate (n-C14:1) transporter via facilitated diffusion (periplasm), encoded by ECO103_3395.
- 2-hexadecanoyl-sn-glycerol 3-phosphate [periplasm] -> 2-hexadecanoyl-sn-glycerol 3-phosphate [cytosol]. 2-Acyl-sn-glycero-3-phosphatidate (n-C16:0) transporter via facilitated diffusion (periplasm), encoded by ECO103_3395.
- 2-hexadec-9-enoyl-sn-glycerol 3-phosphate [periplasm] -> 2-hexadec-9-enoyl-sn-glycerol 3-phosphate [cytosol]. 2-Acyl-sn-glycero-3-phosphatidate (n-C16:1) transporter via facilitated diffusion (periplasm), encoded by ECO103_3395.
- 2-octadecanoyl-sn-glycerol 3-phosphate [periplasm] -> 2-octadecanoyl-sn-glycerol 3-phosphate [cytosol]. 2-Acyl-sn-glycero-3-phosphatidate (n-C18:0) transporter via facilitated diffusion (periplasm), encoded by ECO103_3395.
- 2-octadec-11-enoyl-sn-glycerol 3-phosphate [periplasm] -> 2-octadec-11-enoyl-sn-glycerol 3-phosphate [cytosol]. 2-Acyl-sn-glycero-3-phosphatidate (n-C18:1) transporter via facilitated diffusion (periplasm), encoded by ECO103_3395.
- 2-Acyl-sn-glycero-3-phosphoethanolamine (n-C12:0) [periplasm] -> 2-Acyl-sn-glycero-3-phosphoethanolamine (n-C12:0) [cytosol]. 2-Acyl-sn-glycero-3-phosphoethanolamine (n-C12:0) transporter via facilitated diffusion (periplasm), encoded by ECO103_3395.
- 2-Acyl-sn-glycero-3-phosphoethanolamine (n-C14:0) [periplasm] -> 2-Acyl-sn-glycero-3-phosphoethanolamine (n-C14:0) [cytosol]. 2-Acyl-sn-glycero-3-phosphoethanolamine (n-C14:0) transporter via facilitated diffusion (periplasm), encoded by ECO103_3395.
- 2-Acyl-sn-glycero-3-phosphoethanolamine (n-C14:1) [periplasm] -> 2-Acyl-sn-glycero-3-phosphoethanolamine (n-C14:1) [cytosol]. 2-Acyl-sn-glycero-3-phosphoethanolamine (n-C14:1) transporter via facilitated diffusion (periplasm), encoded by ECO103_3395.
- 2-Acyl-sn-glycero-3-phosphoethanolamine (n-C16:0) [periplasm] -> 2-Acyl-sn-glycero-3-phosphoethanolamine (n-C16:0) [cytosol]. 2-Acyl-sn-glycero-3-phosphoethanolamine (n-C16:0) transporter via facilitated diffusion (periplasm), encoded by ECO103_3395.
- 2-Acyl-sn-glycero-3-phosphoethanolamine (n-C16:1) [periplasm] -> 2-Acyl-sn-glycero-3-phosphoethanolamine (n-C16:1) [cytosol]. 2-Acyl-sn-glycero-3-phosphoethanolamine (n-C16:1) transporter via facilitated diffusion (periplasm), encoded by ECO103_3395.
- 2-Acyl-sn-glycero-3-phosphoethanolamine (n-C18:0) [periplasm] -> 2-Acyl-sn-glycero-3-phosphoethanolamine (n-C18:0) [cytosol]. 2-Acyl-sn-glycero-3-phosphoethanolamine (n-C18:0) transporter via facilitated diffusion (periplasm), encoded by ECO103_3395.
- 2-Acyl-sn-glycero-3-phosphoethanolamine (n-C18:1) [periplasm] -> 2-Acyl-sn-glycero-3-phosphoethanolamine (n-C18:1) [cytosol]. 2-Acyl-sn-glycero-3-phosphoethanolamine (n-C18:1) transporter via facilitated diffusion (periplasm), encoded by ECO103_3395.
- 2-Acyl-sn-glycero-3-phosphoglycerol (n-C12:0) [periplasm] -> 2-Acyl-sn-glycero-3-phosphoglycerol (n-C12:0) [cytosol]. 2-Acyl-sn-glycero-3-phosphoglycerol (n-C12:0) transporter via facilitated diffusion (periplasm), encoded by ECO103_3395.
- 2-Acyl-sn-glycero-3-phosphoglycerol (n-C14:0) [periplasm] -> 2-Acyl-sn-glycero-3-phosphoglycerol (n-C14:0) [cytosol]. 2-Acyl-sn-glycero-3-phosphoglycerol (n-C14:0) transporter via facilitated diffusion (periplasm), encoded by ECO103_3395.
- 2-Acyl-sn-glycero-3-phosphoglycerol (n-C14:1) [periplasm] -> 2-Acyl-sn-glycero-3-phosphoglycerol (n-C14:1) [cytosol]. 2-Acyl-sn-glycero-3-phosphoglycerol (n-C14:1) transporter via facilitated diffusion (periplasm), encoded by ECO103_3395.
- 2-Acyl-sn-glycero-3-phosphoglycerol (n-C16:0) [periplasm] -> 2-Acyl-sn-glycero-3-phosphoglycerol (n-C16:0) [cytosol]. 2-Acyl-sn-glycero-3-phosphoglycerol (n-C16:0) transporter via facilitated diffusion (periplasm), encoded by ECO103_3395.
- 2-Acyl-sn-glycero-3-phosphoglycerol (n-C16:1) [periplasm] -> 2-Acyl-sn-glycero-3-phosphoglycerol (n-C16:1) [cytosol]. 2-Acyl-sn-glycero-3-phosphoglycerol (n-C16:1) transporter via facilitated diffusion (periplasm), encoded by ECO103_3395.
- 2-Acyl-sn-glycero-3-phosphoglycerol (n-C18:0) [periplasm] -> 2-Acyl-sn-glycero-3-phosphoglycerol (n-C18:0) [cytosol]. 2-Acyl-sn-glycero-3-phosphoglycerol (n-C18:0) transporter via facilitated diffusion (periplasm), encoded by ECO103_3395.
- 2-Acyl-sn-glycero-3-phosphoglycerol (n-C18:1) [periplasm] -> 2-Acyl-sn-glycero-3-phosphoglycerol (n-C18:1) [cytosol]. 2-Acyl-sn-glycero-3-phosphoglycerol (n-C18:1) transporter via facilitated diffusion (periplasm), encoded by ECO103_3395.
- H+ [cytosol] + 3-Hydroxypropanoate [cytosol] -> H+ [periplasm] + 3-Hydroxypropanoate [periplasm]. 3-hydroxypropionate transport via proton symport (periplasm), no gene assigned.
- H+ [cytosol] + 5-Methylthio-D-ribose [cytosol] -> H+ [periplasm] + 5-Methylthio-D-ribose [periplasm]. 5-Methylthio-D-ribose transport via proton symport (periplasm), no gene assigned.
- Acetaldehyde [periplasm] <-> Acetaldehyde [cytosol]. Acetaldehyde reversible transport (periplasm), spontaneous (no gene).
- N-Acetyl-D-glucosamine [periplasm] + Phosphoenolpyruvate [cytosol] -> N-Acetyl-D-glucosamine 6-phosphate [cytosol] + Pyruvate [cytosol]. N-Acetyl-D-glucosamine transport via PEP:Pyr PTS  (periplasm), encoded by (ECO103_2936 and ECO103_1146 and ECO103_2934 and ECO103_2935) or (ECO103_0675 and ECO103_2934 and ECO103_2935).
- H+ [periplasm] + Pyruvate [periplasm] <-> H+ [cytosol] + Pyruvate [cytosol]. Pyruvate reversible transport via proton symport (periplasm), no gene assigned.
- N-Acetyl-D-mannosamine [periplasm] + Phosphoenolpyruvate [cytosol] -> Pyruvate [cytosol] + N-Acetyl-D-mannosamine 6-phosphate [cytosol]. N-acetyl-D-mannosamine transport via PTS  (periplasm), encoded by ECO103_2007 and ECO103_2008 and ECO103_2009 and ECO103_2934 and ECO103_2935.
- Phosphoenolpyruvate [cytosol] + N-Acetylmuramate [periplasm] -> Pyruvate [cytosol] + N-acetylmuramate 6-phosphate [cytosol]. N-acetylmuramate transport via PEP:Pyr PTS (periplasm), encoded by ECO103_2936 and ECO103_2947 and ECO103_2934 and ECO103_2935.
- H+ [periplasm] + N-Acetylneuraminate [periplasm] -> H+ [cytosol] + N-Acetylneuraminate [cytosol]. N-acetylneuraminate proton symport (periplasm), encoded by ECO103_3965.
- O-Acetyl-L-serine [cytosol] -> O-Acetyl-L-serine [periplasm]. O-Acetyl-L-serine export via facilitated transport, encoded by ECO103_3157 or ECO103_1671.
- H+ [periplasm] + Acetate [periplasm] <-> Acetate [cytosol] + H+ [cytosol]. Acetate reversible transport via proton symport (periplasm), no gene assigned.
- Acetate [periplasm] + Sodium [periplasm] -> Acetate [cytosol] + Sodium [cytosol]. Na+/Acetate symport (periplasm), encoded by ECO103_4818.
- H+ [periplasm] + Adenine [periplasm] <-> Adenine [cytosol] + H+ [cytosol]. Adenine transport via proton symport (reversible) (periplasm), encoded by ECO103_4503 or ECO103_4444.
- Adenosine [periplasm] + H+ [periplasm] -> Adenosine [cytosol] + H+ [cytosol]. Adenosine transport in via proton symport (periplasm), encoded by ECO103_3547 or ECO103_2918.
- Adenosine [periplasm] + H+ [periplasm] <-> Adenosine [cytosol] + H+ [cytosol]. ADNt2rpp, encoded by ECO103_2924.
- ATP [cytosol] + Adenosylcobalamin [periplasm] + H2O [cytosol] -> Phosphate [cytosol] + H+ [cytosol] + Adenosylcobalamin [cytosol] + ADP [cytosol]. Adenosylcobalamin transport via ABC system (periplasm), encoded by ECO103_1855 and ECO103_1853 and ECO103_0158.
- H+ [periplasm] + 2-Oxoglutarate [periplasm] <-> H+ [cytosol] + 2-Oxoglutarate [cytosol]. 2-oxoglutarate reversible transport via symport (periplasm), encoded by ECO103_3166.
- ATP [cytosol] + H2O [cytosol] + D-Alanyl-D-alanine [periplasm] -> ADP [cytosol] + Phosphate [cytosol] + H+ [cytosol] + D-Alanyl-D-alanine [cytosol]. D-alanyl-D-alanine (DalaDala) transport via ABC system (periplasm), encoded by (ECO103_1616 and ECO103_1615 and ECO103_1614 and ECO103_1613 and ECO103_1612) or (ECO103_4276 and ECO103_4275 and ECO103_4274 and ECO103_4273 and ECO103_4272).
- ATP [cytosol] + L-Alanine [periplasm] + H2O [cytosol] -> Phosphate [cytosol] + H+ [cytosol] + L-Alanine [cytosol] + ADP [cytosol]. L-alanine transport via ABC system (periplasm), encoded by ECO103_4174 and ECO103_4175 and ECO103_4177 and ECO103_4180 and ECO103_4176.
- H+ [periplasm] + L-Alanine [periplasm] <-> H+ [cytosol] + L-Alanine [cytosol]. ALAt2rpp, no gene assigned.
- H+ [periplasm] + L-Alanine [periplasm] -> L-Alanine [cytosol] + H+ [cytosol]. L-alanine transport in via proton symport (periplasm), encoded by ECO103_5007.
- Sodium [periplasm] + L-Alanine [periplasm] -> L-Alanine [cytosol] + Sodium [cytosol]. L-alanine transport in via sodium symport (periplasm), encoded by ECO103_0008.
- H+ [periplasm] + Allantoin [periplasm] <-> Allantoin [cytosol] + H+ [cytosol]. Allantoin transport in via proton symport (periplasm), encoded by ECO103_0483.
- D-Allose [periplasm] + H2O [cytosol] + ATP [cytosol] -> ADP [cytosol] + H+ [cytosol] + D-Allose [cytosol] + Phosphate [cytosol]. D-allose transport via ABC system (periplasm), encoded by ECO103_4839 and ECO103_4841 and ECO103_4838.
- ATP [cytosol] + Aerobactin [periplasm] + H2O [cytosol] -> Phosphate [cytosol] + Aerobactin [cytosol] + H+ [cytosol] + ADP [cytosol]. Aerobactin transport via ABC system (periplasm), encoded by ECO103_0153 and ECO103_0151 and ECO103_0152.
- Arbutin [periplasm] + Phosphoenolpyruvate [cytosol] -> Pyruvate [cytosol] + Arbutin 6-phosphate [cytosol]. Arbutin transport via PEP:Pyr PTS (periplasm), encoded by (ECO103_4436 and ECO103_2934 and ECO103_2935) or (ascF and ECO103_2934 and ECO103_2935).
- Phosphoenolpyruvate [cytosol] + L-Ascorbate [periplasm] -> Pyruvate [cytosol] + L-ascorbate-6-phosphate [cytosol]. L-ascorbate transport via PEP:Pyr PTS (periplasm), encoded by ECO103_2934 and ECO103_2935 and ECO103_4988 and ECO103_4987 and ECO103_4986.
- ATP [cytosol] + L-Asparagine [periplasm] + H2O [cytosol] -> Phosphate [cytosol] + H+ [cytosol] + ADP [cytosol] + L-Asparagine [cytosol]. L-asparagine transport via ABC system (periplasm), no gene assigned.
- H+ [periplasm] + L-Asparagine [periplasm] <-> H+ [cytosol] + L-Asparagine [cytosol]. L-asparagine reversible transport via proton symport (periplasm), encoded by ECO103_1584.
- arsenite [cytosol] + ATP [cytosol] + H2O [cytosol] -> Phosphate [cytosol] + H+ [cytosol] + arsenite [periplasm] + ADP [cytosol]. Arsenite efflux via ATP hydrolysis (periplasm) (EC 3.6.3.16), encoded by ECO103_4229.
- L-Aspartate [periplasm] + ATP [cytosol] + H2O [cytosol] -> Phosphate [cytosol] + H+ [cytosol] + ADP [cytosol] + L-Aspartate [cytosol]. L-aspartate transport via ABC system (periplasm) (EC 3.6.3.21), encoded by ECO103_0662 and ECO103_0661 and ECO103_0660 and ECO103_0659.
- L-Aspartate [periplasm] + H+ [periplasm] <-> L-Aspartate [cytosol] + H+ [cytosol]. ASPt2rpp, no gene assigned.
- L-Aspartate [periplasm] + 2 H+ [periplasm] -> L-Aspartate [cytosol] + 2 H+ [cytosol]. Aspartate transport via proton symport (2 H) (periplasm), encoded by ECO103_4256.
- L-Aspartate [periplasm] + 3 H+ [periplasm] -> L-Aspartate [cytosol] + 3 H+ [cytosol]. L-asparate transport via proton symport (3 H) (periplasm), encoded by ECO103_4933 or ECO103_4875.
- H+ [periplasm] + L-Aspartate [periplasm] -> H+ [cytosol] + L-Aspartate [cytosol]. L-aspartate transport in via proton symport (periplasm), encoded by ECO103_4828.
- H+ [periplasm] + beta-Alanine [periplasm] -> beta-Alanine [cytosol] + H+ [cytosol]. Beta-alanine transport in via proton symport (periplasm), encoded by ECO103_5007.
- H+ [periplasm] + Biotin [periplasm] -> Biotin [cytosol] + H+ [cytosol]. Biotin transport via proton symport (periplasm), no gene assigned.
- butanesulfonate [periplasm] + ATP [cytosol] + H2O [cytosol] -> Phosphate [cytosol] + butanesulfonate [cytosol] + H+ [cytosol] + ADP [cytosol]. Butanesulfonate transport via ABC system (periplasm), encoded by (ECO103_0981 and ECO103_0978 and ECO103_0979) or (ECO103_0344 and ECO103_0345 and ECO103_0346).
- ATP [cytosol] + H2O [cytosol] + Cobinamide [periplasm] -> Phosphate [cytosol] + H+ [cytosol] + ADP [cytosol] + Cobinamide [cytosol]. Cobinamide transport via ABC system (uptake, periplasm) (EC 3.6.3.33), encoded by ECO103_1855 and ECO103_1853 and ECO103_0158.
- Cob(I)alamin [periplasm] + ATP [cytosol] + H2O [cytosol] -> H+ [cytosol] + Cob(I)alamin [cytosol] + ADP [cytosol] + Phosphate [cytosol]. Cob(1)alamin transport via ABC system (periplasm) (EC 3.6.3.33), encoded by ECO103_1855 and ECO103_1853 and ECO103_0158.
- ATP [cytosol] + H2O [cytosol] + Cys-Gly [periplasm] -> Phosphate [cytosol] + Cys-Gly [cytosol] + H+ [cytosol] + ADP [cytosol]. L-Cysteinylglycine (Cys-Gly) transport via ABC system (periplasm), encoded by ECO103_4276 and ECO103_4275 and ECO103_4274 and ECO103_4273 and ECO103_4272.
- ATP [cytosol] + Choline [periplasm] + H2O [cytosol] -> ADP [cytosol] + Phosphate [cytosol] + Choline [cytosol] + H+ [cytosol]. Choline transport via ABC system (periplasm), encoded by ECO103_2604 and ECO103_2605 and ECO103_2606 and ECO103_2607.
- Choline [periplasm] + H+ [periplasm] -> Choline [cytosol] + H+ [cytosol]. Choline transport via proton symport (periplasm), encoded by ECO103_0291 or ECO103_1990.
- Phosphoenolpyruvate [cytosol] + N,N'-diacetylchitobiose [periplasm] -> Pyruvate [cytosol] + diacetylchitobiose-6-phosphate [cytosol]. Chitobiose transport via PEP:Pyr PTS (periplasm), encoded by ECO103_2935.
- CO2 [periplasm] <-> CO2 [cytosol]. CO2 transporter via diffusion (periplasm), spontaneous (no gene).
- ATP [cytosol] + coprogen [periplasm] + H2O [cytosol] -> coprogen [cytosol] + H+ [cytosol] + ADP [cytosol] + Phosphate [cytosol]. Coprogen transport via ABC system (periplasm), encoded by ECO103_0153 and ECO103_0151 and ECO103_0152.
- ATP [cytosol] + L-Carnitine [periplasm] + H2O [cytosol] -> Phosphate [cytosol] + L-Carnitine [cytosol] + H+ [cytosol] + ADP [cytosol]. L-carnitine transport via ABC system (periplasm), encoded by ECO103_3218 and ECO103_3219 and ECO103_3220.
- L-Carnitine [periplasm] + H+ [periplasm] <-> H+ [cytosol] + L-Carnitine [cytosol]. L-carnitine outward transport (H+ antiport), encoded by ECO103_4863.
- gamma-butyrobetaine [cytosol] + L-Carnitine [periplasm] -> L-Carnitine [cytosol] + gamma-butyrobetaine [periplasm]. Carnitine/butyrobetaine antiporter (periplasm), encoded by ECO103_0042.
- Cytosine [periplasm] + H+ [periplasm] -> Cytosine [cytosol] + H+ [cytosol]. Cytosine transport in via proton symport (periplasm), encoded by ECO103_0318.
- ATP [cytosol] + crotonobetaine [periplasm] + H2O [cytosol] -> Phosphate [cytosol] + H+ [cytosol] + ADP [cytosol] + crotonobetaine [cytosol]. Crotonobetaine transport via ABC system (periplasm), encoded by ECO103_3218 and ECO103_3219 and ECO103_3220.
- H+ [periplasm] + crotonobetaine [periplasm] <-> crotonobetaine [cytosol] + H+ [cytosol]. Cronobetaine outward transport (H+ antiport), encoded by ECO103_4863.
- H+ [periplasm] + Cyanate [periplasm] -> H+ [cytosol] + Cyanate [cytosol]. Cyanate transport via proton symport (periplasm), encoded by ECO103_0323.
- ATP [cytosol] + D-Cysteine [periplasm] + H2O [cytosol] -> Phosphate [cytosol] + D-Cysteine [cytosol] + H+ [cytosol] + ADP [cytosol]. D-cysteine uptake via ABC system (periplasm), no gene assigned.
- H+ [periplasm] + Cytidine [periplasm] -> H+ [cytosol] + Cytidine [cytosol]. Cytidine transport in via proton symport (periplasm), encoded by ECO103_2918 or ECO103_3547.
- H+ [periplasm] + Cytidine [periplasm] <-> Cytidine [cytosol] + H+ [cytosol]. CYTDt2rpp, encoded by ECO103_2924.
- D-Lactate [periplasm] + H+ [periplasm] <-> H+ [cytosol] + D-Lactate [cytosol]. D-LACt2pp, encoded by ECO103_3651.
- H+ [periplasm] + Deoxyadenosine [periplasm] -> Deoxyadenosine [cytosol] + H+ [cytosol]. Deoxyadenosine transport in via proton symport (periplasm), encoded by ECO103_3547 or ECO103_2918.
- H+ [periplasm] + D-Alanine [periplasm] -> D-Alanine [cytosol] + H+ [cytosol]. D-alanine transport in via proton symport (periplasm), encoded by ECO103_5007.
- H2O [cytosol] + ATP [cytosol] + meso-2,6-Diaminoheptanedioate [periplasm] -> Phosphate [cytosol] + H+ [cytosol] + meso-2,6-Diaminoheptanedioate [cytosol] + ADP [cytosol]. M-diaminopimelic acid ABC transport (periplasm), no gene assigned.
- Deoxycytidine [periplasm] + H+ [periplasm] -> H+ [cytosol] + Deoxycytidine [cytosol]. Deoxycytidine transport in via proton symport (periplasm), encoded by ECO103_2918 or ECO103_3547.
- H+ [periplasm] + 2-Dehydro-3-deoxy-D-gluconate [periplasm] <-> H+ [cytosol] + 2-Dehydro-3-deoxy-D-gluconate [cytosol]. 2-dehydro-3-deoxy-D-gluconate transport via proton symport, reversible (periplasm), encoded by ECO103_4618.
- H+ [periplasm] + Deoxyguanosine [periplasm] -> H+ [cytosol] + Deoxyguanosine [cytosol]. Deoxyguanosine transport in via proton symport (periplasm), encoded by ECO103_3547.
- Dihydroxyacetone [periplasm] <-> Dihydroxyacetone [cytosol]. Dihydroxyacetone transport via facilitated diffusion (periplasm), no gene assigned.
- Deoxyinosine [periplasm] + H+ [periplasm] -> H+ [cytosol] + Deoxyinosine [cytosol]. Deoxyinosine transport in via proton symport (periplasm), encoded by ECO103_3547.
- Dimethyl sulfoxide [periplasm] <-> Dimethyl sulfoxide [cytosol]. Dimethyl sulfoxide transport via diffusion (periplasm), spontaneous (no gene).
- D-Serine [periplasm] + H+ [periplasm] -> H+ [cytosol] + D-Serine [cytosol]. D-serine transport in via proton symport (periplasm), encoded by ECO103_5007.
- H+ [periplasm] + Deoxyuridine [periplasm] -> H+ [cytosol] + Deoxyuridine [cytosol]. Deoxyuridine transport in via proton symport (periplasm), encoded by ECO103_3547 or ECO103_2918.
- Ethanolamine [periplasm] + H+ [periplasm] -> Ethanolamine [cytosol] + H+ [cytosol]. Ethanolamine transport in via proton symport, no gene assigned.
- ethanesulfonate [periplasm] + ATP [cytosol] + H2O [cytosol] -> Phosphate [cytosol] + ethanesulfonate [cytosol] + H+ [cytosol] + ADP [cytosol]. Ethanesulfonate transport via ABC system (periplasm), encoded by ECO103_0981 and ECO103_0978 and ECO103_0979.
- Ethanol [periplasm] <-> Ethanol [cytosol]. Ethanol reversible transport via diffusion (periplasm), spontaneous (no gene).
- D-Fructose 6-phosphate [periplasm] + 2 Phosphate [cytosol] -> D-Fructose 6-phosphate [cytosol] + 2 Phosphate [periplasm]. Fructose-6-phosphate transport via phosphate antiport (periplasm), encoded by ECO103_4491.
- Formaldehyde [periplasm] <-> Formaldehyde [cytosol]. Formaldehyde transport via diffusion (periplasm), spontaneous (no gene).
- H+ [periplasm] + Enterochelin [cytosol] -> H+ [cytosol] + Enterochelin [periplasm]. Enterochelin transport (secretion), encoded by ECO103_0599.
- H+ [periplasm] + fructoselysine [periplasm] -> H+ [cytosol] + fructoselysine [cytosol]. Fructoselysine transport via proton symport (periplasm), encoded by ECO103_4089.
- H+ [periplasm] + D-Fructuronate [periplasm] <-> H+ [cytosol] + D-Fructuronate [cytosol]. D-fructuronate transport via proton symport, reversible (periplasm), encoded by ECO103_5102.
- D-Fructose [periplasm] + Phosphoenolpyruvate [cytosol] -> Pyruvate [cytosol] + D-Fructose 6-phosphate [cytosol]. Fructose transport via PEP:Pyr PTS (f6p generating) (periplasm), encoded by ECO103_2007 and ECO103_2008 and ECO103_2009 and ECO103_2934 and ECO103_2935.
- Phosphoenolpyruvate [cytosol] + D-Fructose [periplasm] -> Pyruvate [cytosol] + D-Fructose 1-phosphate [cytosol]. D-fructose transport via PEP:Pyr PTS (periplasm), encoded by ECO103_2642 and ECO103_2644 and ECO103_2934 and ECO103_2935.
- H+ [periplasm] + L-Fucose [periplasm] <-> H+ [cytosol] + L-Fucose [cytosol]. L-fucose transport via proton symport (periplasm), encoded by ECO103_3344.
- 2 H+ [periplasm] + Fumarate [periplasm] -> 2 H+ [cytosol] + Fumarate [cytosol]. Fumarate transport via proton symport (2 H) (periplasm), encoded by ECO103_4256.
- Fumarate [periplasm] + 3 H+ [periplasm] -> 3 H+ [cytosol] + Fumarate [cytosol]. Fumarate transport via proton symport (3 H) (periplasm), encoded by ECO103_4933 or ECO103_4875 or ECO103_0629.
- ATP [cytosol] + sn-Glycero-3-phosphocholine [periplasm] + H2O [cytosol] -> Phosphate [cytosol] + H+ [cytosol] + sn-Glycero-3-phosphocholine [cytosol] + ADP [cytosol]. Sn-glycerol-3-phosphocholine transport via ABC system (periplasm), encoded by ECO103_4172 and ECO103_4173 and ECO103_4170 and ECO103_4171.
- ATP [cytosol] + H2O [cytosol] + sn-Glycero-3-phosphoethanolamine [periplasm] -> sn-Glycero-3-phosphoethanolamine [cytosol] + Phosphate [cytosol] + H+ [cytosol] + ADP [cytosol]. Sn-glycerol-3-phosphoethanolamine transport via ABC system (periplasm), encoded by ECO103_4172 and ECO103_4173 and ECO103_4170 and ECO103_4171.
- Glycerophosphoglycerol [periplasm] + ATP [cytosol] + H2O [cytosol] -> ADP [cytosol] + Phosphate [cytosol] + H+ [cytosol] + Glycerophosphoglycerol [cytosol]. Sn-glycerol-3-phosphoglycerol transport via ABC system (periplasm), encoded by ECO103_4172 and ECO103_4173 and ECO103_4170 and ECO103_4171.
- sn-Glycero-3-phospho-1-inositol [periplasm] + H2O [cytosol] + ATP [cytosol] -> H+ [cytosol] + sn-Glycero-3-phospho-1-inositol [cytosol] + ADP [cytosol] + Phosphate [cytosol]. Sn-glycerol-3-phosphoethanolamine transport via ABC system (periplasm), encoded by ECO103_4172 and ECO103_4173 and ECO103_4170 and ECO103_4171.
- ATP [cytosol] + H2O [cytosol] + Glycerophosphoserine [periplasm] -> Phosphate [cytosol] + Glycerophosphoserine [cytosol] + H+ [cytosol] + ADP [cytosol]. Sn-glycerol-3-phosphoserine transport via ABC system (periplasm), encoded by ECO103_4172 and ECO103_4173 and ECO103_4170 and ECO103_4171.
- D-Glucose 6-phosphate [periplasm] + 2 Phosphate [cytosol] -> D-Glucose 6-phosphate [cytosol] + 2 Phosphate [periplasm]. Glucose-6-phosphate transport via phosphate antiport (periplasm), encoded by ECO103_4491.
- L-Galactonate [periplasm] + H+ [periplasm] -> H+ [cytosol] + L-Galactonate [cytosol]. L-galactonate transport via proton symport (periplasm), encoded by ECO103_5140.
- D-Galactonate [periplasm] + H+ [periplasm] -> H+ [cytosol] + D-Galactonate [cytosol]. D-galactonate transport via proton symport (periplasm), encoded by ECO103_4467.
- H+ [periplasm] + D-Galactarate [periplasm] <-> D-Galactarate [cytosol] + H+ [cytosol]. D-galactarte transport via proton symport, reversible (periplasm), encoded by ECO103_3332 or ECO103_3872.
- Phosphoenolpyruvate [cytosol] + Galactitol [periplasm] -> Galactitol 1-phosphate [cytosol] + Pyruvate [cytosol]. Galactitol transport via PEP:Pyr PTS (periplasm), encoded by ECO103_2568 and ECO103_2567 and ECO103_2566 and ECO103_2934 and ECO103_2935.
- H+ [periplasm] + D-Galacturonate [periplasm] <-> H+ [cytosol] + D-Galacturonate [cytosol]. D-galacturonate transport via proton symport, reversible (periplasm), encoded by ECO103_3838.
- ATP [cytosol] + H2O [cytosol] + D-Galactose [periplasm] -> Phosphate [cytosol] + H+ [cytosol] + D-Galactose [cytosol] + ADP [cytosol]. D-galactose transport via ABC system (periplasm) (EC 3.6.3.17), encoded by (ECO103_2624 and ECO103_2625 and ECO103_2623) or (ECO103_5027 and ECO103_5024 and ECO103_5025 and ECO103_5026).
- H+ [periplasm] + D-Galactose [periplasm] -> D-Galactose [cytosol] + H+ [cytosol]. D-galactose transport in via proton symport (periplasm), encoded by ECO103_3523.
- D-Glucosamine 6-phosphate [periplasm] + 2 Phosphate [cytosol] -> 2 Phosphate [periplasm] + D-Glucosamine 6-phosphate [cytosol]. D-Glucosamine 6-phosphate transport via phosphate antiport (periplasm), encoded by ECO103_4491.
- Phosphoenolpyruvate [cytosol] + D-Glucosamine [periplasm] -> D-Glucosamine 6-phosphate [cytosol] + Pyruvate [cytosol]. D-glucosamine transport via PEP:Pyr PTS (periplasm), encoded by ECO103_2007 and ECO103_2008 and ECO103_2009 and ECO103_2934 and ECO103_2935.
- D-Gluconate [periplasm] + H+ [periplasm] <-> H+ [cytosol] + D-Gluconate [cytosol]. D-gluconate transport via proton symport, reversible (periplasm), encoded by ECO103_5102 or ECO103_4158 or ECO103_4133.
- H+ [periplasm] + D-Glucarate [periplasm] <-> D-Glucarate [cytosol] + H+ [cytosol]. D-glucarate transport via proton symport, reversible (periplasm), encoded by ECO103_3872 or ECO103_3332.
- H+ [periplasm] + D-Glucuronate [periplasm] <-> H+ [cytosol] + D-Glucuronate [cytosol]. D-glucuronate transport via proton symport, reversible (periplasm), encoded by ECO103_4618 or ECO103_3838.
- D-Glucose [periplasm] + ATP [cytosol] + H2O [cytosol] -> Phosphate [cytosol] + H+ [cytosol] + D-Glucose [cytosol] + ADP [cytosol]. D-glucose transport via ABC system (periplasm) (EC 3.6.3.17), encoded by ECO103_2624 and ECO103_2625 and ECO103_2623.
- D-Glucose [periplasm] + Phosphoenolpyruvate [cytosol] -> Pyruvate [cytosol] + D-Glucose 6-phosphate [cytosol]. D-glucose transport via PEP:Pyr PTS (periplasm), encoded by (ECO103_2936 and ECO103_1761 and ECO103_2934 and ECO103_2935) or (ECO103_2936 and ECO103_1146 and ECO103_2934 and ECO103_2935) or (ECO103_2007 and ECO103_2008 and ECO103_2009 and ECO103_2934 and ECO103_2935).
- H+ [periplasm] + D-Glucose [periplasm] -> D-Glucose [cytosol] + H+ [cytosol]. D-glucose transport in via proton symport (periplasm), encoded by ECO103_3523.
- ATP [cytosol] + L-Glutamine [periplasm] + H2O [cytosol] -> Phosphate [cytosol] + H+ [cytosol] + L-Glutamine [cytosol] + ADP [cytosol]. L-glutamine transport via ABC system (periplasm) (EC 3.6.3.21), encoded by ECO103_0847 and ECO103_0846 and ECO103_0845.
- ATP [cytosol] + L-Glutamate [periplasm] + H2O [cytosol] -> Phosphate [cytosol] + L-Glutamate [cytosol] + H+ [cytosol] + ADP [cytosol]. L-glutamate transport via ABC system (periplasm) (EC 3.6.3.21), encoded by ECO103_0662 and ECO103_0661 and ECO103_0660 and ECO103_0659.
- L-Glutamate [periplasm] + 4-Aminobutanoate [cytosol] <-> L-Glutamate [cytosol] + 4-Aminobutanoate [periplasm]. 4-aminobutyrate/glutamate antiport (periplasm), encoded by ECO103_1619.
- H+ [periplasm] + 4-Aminobutanoate [periplasm] -> 4-Aminobutanoate [cytosol] + H+ [cytosol]. 4-aminobutyrate transport in via proton symport (periplasm), encoded by ECO103_3204.
- H+ [periplasm] + L-Glutamate [periplasm] <-> L-Glutamate [cytosol] + H+ [cytosol]. L-glutamate transport via proton symport, reversible (periplasm), encoded by ECO103_4828.
- Sodium [periplasm] + L-Glutamate [periplasm] -> L-Glutamate [cytosol] + Sodium [cytosol]. Na+/glutamate symport (periplasm), encoded by ECO103_4504.
- D-Glyceraldehyde [periplasm] <-> D-Glyceraldehyde [cytosol]. Glyceraldehyde facilitated diffusion (periplasm), encoded by ECO103_4601.
- Glycine betaine [periplasm] + H2O [cytosol] + ATP [cytosol] -> Phosphate [cytosol] + H+ [cytosol] + Glycine betaine [cytosol] + ADP [cytosol]. Glycine betaine transport via ABC system (periplasm), encoded by ECO103_2604 and ECO103_2605 and ECO103_2606 and ECO103_2607.
- H+ [periplasm] + Glycine betaine [periplasm] -> Glycine betaine [cytosol] + H+ [cytosol]. Glycine betaine transport via proton symport (periplasm), encoded by ECO103_1990 or ECO103_4863.
- Glycerol 2-phosphate [periplasm] + ATP [cytosol] + H2O [cytosol] -> Phosphate [cytosol] + H+ [cytosol] + Glycerol 2-phosphate [cytosol] + ADP [cytosol]. Sn-Glycerol 2-phosphate transport via ABC system (periplasm), encoded by ECO103_4172 and ECO103_4173 and ECO103_4170 and ECO103_4171.
- ATP [cytosol] + Glycerol 3-phosphate [periplasm] + H2O [cytosol] -> Phosphate [cytosol] + H+ [cytosol] + ADP [cytosol] + Glycerol 3-phosphate [cytosol]. Sn-Glycerol 3-phosphate transport via ABC system (periplasm) (EC 3.6.3.20), encoded by ECO103_4172 and ECO103_4173 and ECO103_4170 and ECO103_4171.
- Glycerol 3-phosphate [periplasm] + Phosphate [cytosol] -> Phosphate [periplasm] + Glycerol 3-phosphate [cytosol]. Glycerol-3-phosphate : phosphate antiporter (periplasm), encoded by ECO103_2709.
- H+ [periplasm] + (R)-Glycerate [periplasm] <-> H+ [cytosol] + (R)-Glycerate [cytosol]. D-glycerate transport via proton symport, reversible (periplasm), encoded by ECO103_3332 or ECO103_3872.
- H+ [periplasm] + Glycolate [periplasm] <-> Glycolate [cytosol] + H+ [cytosol]. Glycolate transport via proton symport, reversible (periplasm), encoded by ECO103_3651.
- Sodium [periplasm] + Glycolate [periplasm] -> Glycolate [cytosol] + Sodium [cytosol]. Glycolate transport via sodium symport (periplasm), encoded by ECO103_4818.
- Glycerol [cytosol] <-> Glycerol [periplasm]. Glycerol transport via channel (periplasm), encoded by ECO103_4601 (can also be spontaneous).
- H+ [periplasm] + Glycine [periplasm] -> Glycine [cytosol] + H+ [cytosol]. Glycine transport in via proton symport (periplasm), encoded by ECO103_5007 or ECO103_1990.
- H+ [periplasm] + Glycine [periplasm] <-> H+ [cytosol] + Glycine [cytosol]. GLYt2rpp, no gene assigned.
- Sodium [periplasm] + Glycine [periplasm] -> Glycine [cytosol] + Sodium [cytosol]. Glycine transport in via sodium symport (periplasm), encoded by ECO103_0008.
- H+ [periplasm] + Guanosine [periplasm] -> H+ [cytosol] + Guanosine [cytosol]. Guanosine transport in via proton symport (periplasm), encoded by ECO103_3547.
- H+ [periplasm] + Guanine [periplasm] -> Guanine [cytosol] + H+ [cytosol]. Guanine transport in via proton symport (periplasm), encoded by ECO103_4503.
- Guanine [periplasm] <-> Guanine [cytosol]. Guanine transport via diffusion (periplasm), no gene assigned.
- H2O [periplasm] <-> H2O [cytosol]. H2O transport via diffusion (periplasm), encoded by ECO103_0919 (can also be spontaneous).
- Hydrogen sulfide [cytosol] -> Hydrogen sulfide [periplasm]. H2s transport (periplasm), spontaneous (no gene).
- H2 [periplasm] <-> H2 [cytosol]. Hydrogen transport diffusion (periplasm), spontaneous (no gene).
- 3-hydroxycinnamic acid [periplasm] + H+ [periplasm] <-> H+ [cytosol] + 3-hydroxycinnamic acid [cytosol]. 3-hydroxycinnamic acid transport via proton symport, reversible (periplasm), encoded by ECO103_0335.
- L-Histidine [periplasm] + ATP [cytosol] + H2O [cytosol] -> L-Histidine [cytosol] + Phosphate [cytosol] + H+ [cytosol] + ADP [cytosol]. L-histidine transport via ABC system (periplasm) (EC 3.6.3.21), encoded by ECO103_2773 and ECO103_2771 and ECO103_2770 and ECO103_2772.
- H+ [periplasm] + L-Histidine [periplasm] <-> L-Histidine [cytosol] + H+ [cytosol]. L-histidine reversible transport via proton symport (periplasm), encoded by ECO103_0112.
- H+ [periplasm] + L-Homoserine [cytosol] -> H+ [cytosol] + L-Homoserine [periplasm]. L-homoserineserine efflux via proton symport, encoded by ECO103_0849 or ECO103_4339.
- H+ [periplasm] + 3-(3-hydroxy-phenyl)propionate [periplasm] <-> 3-(3-hydroxy-phenyl)propionate [cytosol] + H+ [cytosol]. 3-(3-hydroxyphenyl)propionate transport via proton symport, reversible (periplasm), encoded by ECO103_0335.
- Hypoxanthine [periplasm] <-> Hypoxanthine [cytosol]. Hypoxanthine transport (periplasm), no gene assigned.
- L-Isoleucine [periplasm] + ATP [cytosol] + H2O [cytosol] -> L-Isoleucine [cytosol] + ADP [cytosol] + H+ [cytosol] + Phosphate [cytosol]. L-isoleucine transport via ABC system (periplasm), encoded by ECO103_4174 and ECO103_4175 and ECO103_4177 and ECO103_4180 and ECO103_4176.
- L-Isoleucine [periplasm] + H+ [periplasm] <-> L-Isoleucine [cytosol] + H+ [cytosol]. L-isoleucine reversible transport via proton symport (periplasm), encoded by ECO103_0375.
- Indole [periplasm] + H+ [periplasm] <-> H+ [cytosol] + Indole [cytosol]. Indole transport via proton symport, reversible (periplasm), encoded by ECO103_3910.
- myo-Inositol [periplasm] + Sodium [periplasm] -> myo-Inositol [cytosol] + Sodium [cytosol]. Na+/myo-inositol symporter (periplasm), encoded by ECO103_4478.

Subsystem: Transport, Inner Membrane